Fatty acid oxidation in Homo sapiens (part 1 of 3)
Subsystem of blankName (saracardoso/Metabolic_Models), a genome-scale metabolic model of Homo sapiens. It holds 455 reactions and 65 genes.

1. Transport into the Mitochondria (Carnitine)
   ocosatetraenoylcarnitine [cytosol] => ocosatetraenoylcarnitine [mitochondria]
   Genes: SLC25A20 Closed in the default model.

2. Aldehyde Dehydrogenase (Pristanal, NAD)
   H2O + NAD+ + 2(S)-pristanal => 2 H+ + NADH + pristanic acid  (cytosol)
   Genes: ALDH3A2
   Evidence: PMID 11591435, 8528251

3. Fatty-Acid- Coenzyme A Ligase, EC 6.2.1.3
   ATP + CoA + pristanic acid => AMP + PPi + Pristanoyl Coenzyme A  (cytosol)
   Genes: SLC27A2
   Evidence: PMID 11591435

4. Transport into the Mitochondria (Carnitine)
   eicosanoylcarnitine [cytosol] <=> eicosanoylcarnitine [mitochondria]
   Genes: SLC25A20

5. C160 Transport into the Mitochondria
   L-palmitoylcarnitine [cytosol] <=> L-palmitoylcarnitine [mitochondria]
   Genes: SLC25A20
   Evidence: PMID 14598172

6. C161 Transport into the Mitochondria, EC 2.3.1.21
   palmitoleoyl-carnitine [cytosol] <=> palmitoleoyl-carnitine [mitochondria]
   Genes: SLC25A20

7. C180 Transport into the Mitochondria
   stearoylcarnitine [cytosol] <=> stearoylcarnitine [mitochondria]
   Genes: SLC25A20
   Evidence: PMID 14598172

8. Arachidonic Acid Transport into the Mitochondria
   arachidonyl-carnitine [cytosol] => arachidonyl-carnitine [mitochondria]
   Genes: SLC25A20
   Evidence: PMID 14598172 Closed in the default model.

9. C226 Transport into the Mitochondria
   docosahexaenoylcarnitine [cytosol] => docosahexaenoylcarnitine [mitochondria]
   Evidence: PMID 14598172 Closed in the default model.

10. Transport into the Mitochondria (Carnitine)
   (7Z,10Z,13Z,16Z,19Z)-docosapentaenoylcarnitine [cytosol] <=> (7Z,10Z,13Z,16Z,19Z)-docosapentaenoylcarnitine [mitochondria]
   Genes: SLC25A20

11. Transport into the Mitochondria (Carnitine), EC 3.5.4.12
   (4Z,7Z,10Z,13Z,16Z)-docosapentaenoylcarnitine [cytosol] <=> (4Z,7Z,10Z,13Z,16Z)-docosapentaenoylcarnitine [mitochondria]
   Genes: SLC25A20

12. Transport into the Mitochondria (Carnitine)
   eicosatrienoylcarnitine [cytosol] => eicosatrienoylcarnitine [mitochondria]
   Genes: SLC25A20 Closed in the default model.

13. Transport of 2, 6 Dimethylheptanoyl Carnitine, Mitochondrial, EC 2.5.1.1
   2,6-dimethylheptanoyl-carnitine [cytosol] => 2,6-dimethylheptanoyl-carnitine [mitochondria] Closed in the default model.

14. 4, 8 Dimethylnonanoyl Carnitine Transport, Mitochondrial, EC 2.3.1.21
   4,8-dimethylnonanoylcarnitine [cytosol] <=> 4,8-dimethylnonanoylcarnitine [mitochondria]
   Evidence: PMID 9299016, 9819701

15. Transport of 8Z,11Z,14Z,17Z-Eicosatetraenoylcarnitine, Mitochondrial
   (8Z,11Z,14Z,17Z)-eicosatetraenoylcarnitine [cytosol] <=> (8Z,11Z,14Z,17Z)-eicosatetraenoylcarnitine [mitochondria]
   Genes: SLC25A20

16. Fatty-Acid- Coenzyme A Ligase, EC 6.2.1.3
   ATP + CoA + elaidate <=> (2E)-octadecenoyl-CoA + AMP + PPi  (cytosol)
   Genes: ACSL1
   Evidence: PMID 15292367

17. Carnitine O-Palmitoyltransferase, EC 2.3.1.21
   (2E)-octadecenoyl-CoA + L-carnitine => (9E)-octadecenoylcarnitine + CoA  (cytosol)
   Genes: CPT1A or CPT1C or CPT1B Closed in the default model.

18. Transport of (9E)-Octadecenoylcarnitine, Mitochondrial, EC 2.3.1.21
   (9E)-octadecenoylcarnitine [cytosol] <=> (9E)-octadecenoylcarnitine [mitochondria]
   Genes: SLC25A20

19. Carnitine Transferase, EC 2.6.1.1
   (9E)-octadecenoylcarnitine + CoA => (2E)-octadecenoyl-CoA + L-carnitine  (mitochondria)
   Genes: CPT2 Closed in the default model.

20. Beta Oxidation Fatty Acid, EC 4.2.1.74
   (2E)-octadecenoyl-CoA + 5 CoA + 4 FAD + 5 H2O + 5 NAD+ => 5 acetyl-CoA + 4 FADH2 + 5 H+ + 5 NADH + octanoyl-CoA  (mitochondria)
   Genes: ACADM or ACADS

21. Acetyl Coenzyme A C-Acyltransferase, EC 2.3.1.16
   CoA + 3-Oxo-Cis-8-Tetradecenoyl Coenzyme A <=> acetyl-CoA + Cis-6-Dodecenoyl Coenzyme A  (mitochondria)
   Genes: HADHA or HADHB or ACAA2
   Evidence: PMID 10407780, 7775433

22. Acyl Coenzyme A Oxidase, EC 1.3.3.6
   O2 + Cis-6-Dodecenoyl Coenzyme A => H2O2 + trans,cis-lauro-2,6-dienoyl-CoA  (mitochondria)
   Genes: ACOX1
   Evidence: PMID 11356164, 7775433

23. Beta Oxidation of Med/Long Chain Fatty Acid, EC 1.3.99.3
   3 CoA + 3 FAD + 3 H2O + 3 NAD+ + octanoyl-CoA => 4 acetyl-CoA + 3 FADH2 + 3 H+ + 3 NADH  (mitochondria)
   Genes: ACADM or ACADS
   Evidence: PMID 2565344, 3035565

24. Trans-Oct-2-Enoyl Coenzyme A Reductase, EC 1.3.1.38
   NADP+ + octanoyl-CoA <=> (2E)-octenoyl-CoA + H+ + NADPH  (mitochondria)
   Genes: PECR or MECR
   Evidence: PMID 12654921

25. Acyl-CoA Oxidase, EC 1.3.3.6
   octanoyl-CoA + ubiquinone => (2E)-octenoyl-CoA + ubiquinol  (mitochondria)
   Genes: ACOX3 or ACOX1
   Evidence: PMID 17603022, 1774065, 3597357, 6240978, 7876265 Closed in the default model.

26. Fatty Acid Beta Oxidation (C8->C6), Mitochondrial
   CoA + FAD + H2O + NAD+ + octanoyl-CoA => acetyl-CoA + FADH2 + H+ + hexanoyl-CoA + NADH  (mitochondria)
   Genes: ACADM and ECHS1 and HADH and ACAA2
   Evidence: PMID 20195903, 20490924, 17143551 Closed in the default model.

27. Trans-Hex-2-Enoyl Coenzyme A Reductase, EC 1.3.1.38
   (2E)-hexenoyl-CoA + H+ + NADPH <=> hexanoyl-CoA + NADP+  (mitochondria)
   Genes: PECR or MECR
   Evidence: PMID 12654921

28. Acyl-CoA Oxidase, EC 1.3.3.6
   hexanoyl-CoA + ubiquinone => (2E)-hexenoyl-CoA + ubiquinol  (mitochondria)
   Genes: ACOX3 or ACOX1
   Evidence: PMID 17603022, 1774065, 3597357, 6240978, 7876265 Closed in the default model.

29. Fatty Acid Beta Oxidation (C6:1->C4:0), Mitochondrial
   (2E)-hexenoyl-CoA + CoA + H2O + NAD+ => acetyl-CoA + butyryl-CoA + H+ + NADH  (mitochondria)
   Genes: ECHS1 and HADH and ACAA2
   Evidence: PMID 20195903, 20490924, 17143551 Closed in the default model.

30. Fatty Acid Beta Oxidation (C4->C2), Mitochondrial
   butyryl-CoA + CoA + FAD + H2O + NAD+ => 2 acetyl-CoA + FADH2 + H+ + NADH  (mitochondria)
   Genes: ACADS and ECHS1 and HADH and ACAA2
   Evidence: PMID 20195903, 20490924, 17143551 Closed in the default model.

31. Fatty Acid Beta Oxidation (C6->C4), Mitochondrial
   CoA + FAD + H2O + hexanoyl-CoA + NAD+ => acetyl-CoA + butyryl-CoA + FADH2 + H+ + NADH  (mitochondria)
   Genes: ACADM and ECHS1 and HADH and ACAA2
   Evidence: PMID 20195903, 20490924, 17143551 Closed in the default model.

32. Acyl-Coenzyme A Hydrolase, Mitochondrial
   H2O + hexanoyl-CoA => CoA + H+ + Hexanoate (N-C6:0)  (mitochondria) Closed in the default model.

33. Transport of Octadecenoyl Coenzyme A into Mitochondrial Matrix, EC 2.3.1.21
   CoA + octadecenoylcarnitine(5) <=> L-carnitine + oleoyl-CoA  (mitochondria)
   Genes: CPT2
   Evidence: PMID 1528846, 1988962

34. Active Transport
   L-carnitine [mitochondria] + propanoyl-CoA [cytosol] <=> L-carnitine [cytosol] + propanoyl-CoA [mitochondria]
   Evidence: PMID 12133002, 4475632, 5810070

35. Carnitine O-Palmitoyltransferase, EC 2.3.1.21
   L-carnitine + (2E)-hexadecenoyl-CoA => CoA + hexadecenoylcarnitine(9)  (cytosol)
   Genes: CPT1A or CPT1C or CPT1B Closed in the default model.

36. C161 Transport into the Mitochondria, EC 2.3.1.21
   hexadecenoylcarnitine(9) [cytosol] <=> hexadecenoylcarnitine(9) [mitochondria]
   Genes: SLC25A20

37. C161 Transport into the Mitochondria, EC 2.3.1.21
   CoA + hexadecenoylcarnitine(9) => (2E)-hexadecenoyl-CoA + L-carnitine  (mitochondria)
   Genes: CPT2 Closed in the default model.

38. Beta Oxidation Fatty Acid, EC 4.2.1.74
   (2E)-hexadecenoyl-CoA + 4 CoA + 3 FAD + 4 H2O + 4 NAD+ => 4 acetyl-CoA + 3 FADH2 + 4 H+ + 4 NADH + octanoyl-CoA  (mitochondria)
   Genes: ACADM or ACADS

39. Trans-Hexadec-2-Enoyl Coenzyme A Reductase, EC 1.3.1.38
   NADP+ + palmitoyl-CoA <=> (2E)-hexadecenoyl-CoA + H+ + NADPH  (mitochondria)
   Genes: PECR or MECR
   Evidence: PMID 12654921

40. Transport of 11-Octadecenoyl Carnitine into the Mitochondrial Matrix
   CoA + 11-Octadecenoyl Carnitine <=> L-carnitine + 11-Octadecenoyl Coenzyme A  (mitochondria)
   Genes: CPT2

41. Beta Oxidation Fatty Acid, EC 4.2.1.74
   5 CoA + 4 FAD + 5 H2O + 5 NAD+ + 11-Octadecenoyl Coenzyme A => 5 acetyl-CoA + 4 FADH2 + 5 H+ + 5 NADH + octanoyl-CoA  (mitochondria)
   Genes: ACADM or ACADS

42. Fatty Acid Beta Oxidation (C18:1->C16:1), Mitochondrial
   CoA + FAD + H2O + NAD+ + 11-Octadecenoyl Coenzyme A => acetyl-CoA + FADH2 + H+ + NADH + palmitoleoyl-CoA  (mitochondria)
   Genes: ACADVL and HADHA and HADHB
   Evidence: PMID 20195903, 20490924, 17143551

43. Beta Oxidation Fatty Acid, EC 4.2.1.74
   4 CoA + 3 FAD + 4 H2O + 4 NAD+ + palmitoleoyl-CoA => 4 acetyl-CoA + 3 FADH2 + 4 H+ + 4 NADH + octanoyl-CoA  (mitochondria)
   Genes: ACADM or ACADS

44. Fatty Acid Beta Oxidation (C16:1->C14:1), Mitochondrial
   CoA + FAD + H2O + NAD+ + palmitoleoyl-CoA => acetyl-CoA + FADH2 + H+ + NADH + 7-Tetradecenoyl Coenzyme A  (mitochondria)
   Genes: ACADVL and HADHA and HADHB
   Evidence: PMID 20195903, 20490924, 17143551

45. Fatty Acid Beta Oxidation (C14:1->C12:1), Mitochondrial
   CoA + FAD + H2O + NAD+ + 7-Tetradecenoyl Coenzyme A => acetyl-CoA + FADH2 + H+ + NADH + 5-Dodecenoyl Coenzyme A  (mitochondria)
   Genes: ACADVL and HADHA and HADHB
   Evidence: PMID 20195903, 20490924, 17143551

46. Fatty Acid Beta Oxidation (C12:1->C10:1), Mitochondrial
   CoA + FAD + H2O + NAD+ + 5-Dodecenoyl Coenzyme A => acetyl-CoA + FADH2 + H+ + NADH + trans-3-decenoyl-CoA  (mitochondria)
   Genes: ACADM and ECHS1 and HADH and ACAA2
   Evidence: PMID 20195903, 20490924, 17143551

47. Fatty Acid Beta Oxidation (C14:1->C14:1Oh), Mitochondrial
   FAD + H2O + 7-Tetradecenoyl Coenzyme A => FADH2 + 3-Hydroxy Tetradecenoyl-7 Coenzyme A  (mitochondria)
   Genes: ACADVL and HADHA
   Evidence: PMID 21281499

48. Transport of 3-Hydroxytetradecenoyl Coenzyme A from Mitochondria into Cytosol
   3-Hydroxy Tetradecenoyl-7 Coenzyme A [mitochondria] <=> 3-Hydroxy Tetradecenoyl-7 Coenzyme A [cytosol]
   Genes: DBI
   Evidence: PMID 20511713, 11859412, 16908521, 8001684

49. Production of 3-Hydroxytetradecenoyl Carnitine
   L-carnitine + 3-Hydroxy Tetradecenoyl-7 Coenzyme A <=> CoA + 3-Hydroxy Tetradecenoyl-7-Carnitine  (cytosol)
   Genes: CPT1A or CPT1C or CPT1B
   Evidence: PMID 21281499

50. Excretion of 3-Hydroxy Tetradecenoyl-7-Carnitine
   3-Hydroxy Tetradecenoyl-7-Carnitine [cytosol] => 3-Hydroxy Tetradecenoyl-7-Carnitine [extracellular]
   Evidence: PMID 21281499

51. Production of 3-Hydroxyhexadecenoylcoa
   FAD + H2O + palmitoleoyl-CoA => FADH2 + 3-Hydroxyhexadecenoyl Coenzyme A  (mitochondria)
   Genes: ACADVL and HADHA
   Evidence: PMID 9510849, 10657369

52. Transport of 3-Hydroxyhexadecenoylcoa from Mitochondria into the Cytosol
   3-Hydroxyhexadecenoyl Coenzyme A [mitochondria] <=> 3-Hydroxyhexadecenoyl Coenzyme A [cytosol]
   Genes: DBI
   Evidence: PMID 20511713, 11859412, 16908521, 8001684

53. Production of 3-Hydroxyhexadecenoylcarnitine
   L-carnitine + 3-Hydroxyhexadecenoyl Coenzyme A <=> CoA + 3-Hydroxyhexadecenoylcarnitine  (cytosol)
   Genes: CPT1A or CPT1C or CPT1B
   Evidence: PMID 15794660

54. Transport of 3-Hydroxyhexadecenoyl Carnitine into Extra Cellular Space
   3-Hydroxyhexadecenoylcarnitine [cytosol] => 3-Hydroxyhexadecenoylcarnitine [extracellular]
   Evidence: PMID 19720082 Closed in the default model.

55. Transport of Octadecenoyl Coenzyme A into Mitochondrial Matrix, EC 2.3.1.21
   L-carnitine + oleoyl-CoA => CoA + octadecenoylcarnitine(5)  (cytosol)
   Genes: CPT1A or CPT1C or CPT1B
   Evidence: PMID 1988962 Closed in the default model.

56. C181 Transport into the Mitochondria, EC 2.3.1.21
   octadecenoylcarnitine(5) [cytosol] => octadecenoylcarnitine(5) [mitochondria]
   Genes: SLC25A20
   Evidence: PMID 14598172 Closed in the default model.

57. Carnitine Octadecenoyl Transferase
   CoA + octadecenoylcarnitine(5) <=> L-carnitine + oleoyl-CoA  (cytosol)
   Evidence: PMID 21749716

58. Carnitine O-Palmitoyltransferase, EC 2.3.1.21
   L-carnitine + linolenoyl-CoA => CoA + Alpha-Linolenyl Carnitine  (cytosol)
   Genes: CPT1A or CPT1C or CPT1B Closed in the default model.

59. Transport into the Mitochondria (Carnitine)
   Alpha-Linolenyl Carnitine [cytosol] => Alpha-Linolenyl Carnitine [mitochondria]
   Genes: SLC25A20 Closed in the default model.

60. Carnitine Transferase
   CoA + Alpha-Linolenyl Carnitine => L-carnitine + linolenoyl-CoA  (mitochondria)
   Genes: CPT2 Closed in the default model.

61. Beta Oxidation of Fatty Acid, EC 4.2.1.74
   5 CoA + 2 FAD + 5 H2O + linolenoyl-CoA + 5 NAD+ => 5 acetyl-CoA + 2 FADH2 + 5 H+ + 5 NADH + octanoyl-CoA  (mitochondria)
   Genes: ACADM or ACADS

62. Fatty Acid Beta Oxidation (C18:3->C16:3), Mitochondrial
   CoA + FAD + H2O + linolenoyl-CoA + NAD+ => acetyl-CoA + FADH2 + H+ + NADH + 7,10,13-Hexadecatrienoyl Coenzyme A  (mitochondria)
   Genes: ACADVL and HADHA and HADHB
   Evidence: PMID 20195903, 20490924, 17143551

63. Fatty Acid Beta Oxidation (C16:3->C14:3), Mitochondrial
   CoA + FAD + H2O + NAD+ + 7,10,13-Hexadecatrienoyl Coenzyme A => acetyl-CoA + FADH2 + H+ + NADH + 5,8,11-Tetradecatrienoyl Coenzyme A  (mitochondria)
   Genes: ACADVL and HADHA and HADHB
   Evidence: PMID 20195903, 20490924, 17143551

64. Fatty Acid Beta Oxidation (C14:3->C12:3), Mitochondrial
   CoA + FAD + H2O + NAD+ + 5,8,11-Tetradecatrienoyl Coenzyme A => acetyl-CoA + FADH2 + H+ + NADH + 3,6,9-Dodecatrienoyl Coenzyme A  (mitochondria)
   Genes: ACADVL and HADHA and HADHB
   Evidence: PMID 20195903, 20490924, 17143551

65. Isomerization (C12:3), Mitochondrial
   3,6,9-Dodecatrienoyl Coenzyme A => 2,6,9-Dodecatrienoyl Coenzyme A  (mitochondria)
   Genes: ECI1
   Evidence: PMID 15351645

66. Fatty Acid Beta Oxidation (C12:3->C10:2), Mitochondrial
   CoA + H2O + NAD+ + 2,6,9-Dodecatrienoyl Coenzyme A => acetyl-CoA + H+ + NADH + 4,7-Decadienoyl Coenzyme A  (mitochondria)
   Genes: ECHS1 and HADH and ACAA2
   Evidence: PMID 20195903, 20490924, 17143551

67. Fatty Acid Beta Oxidation (C10:2->C10:3), Mitochondrial
   FAD + 4,7-Decadienoyl Coenzyme A => FADH2 + 2,4,7-Decatrienoyl Coenzyme A  (mitochondria)
   Genes: ACADM
   Evidence: PMID 15337167

68. Fatty Acid Beta Oxidation (C10:3->C10:2), Mitochondrial
   H+ + NADPH + 2,4,7-Decatrienoyl Coenzyme A => NADP+ + 3,7-Decadienoyl Coenzyme A  (mitochondria)
   Genes: DECR1
   Evidence: PMID 7818482

69. Isomerization (C10:2), Mitochondrial
   3,7-Decadienoyl Coenzyme A => 2,7-Decadienoyl Coenzyme A  (mitochondria)
   Genes: ECI1
   Evidence: PMID 15351645

70. Fatty Acid Beta Oxidation (C10:2->C8:1), Mitochondrial
   CoA + H2O + NAD+ + 2,7-Decadienoyl Coenzyme A => acetyl-CoA + H+ + NADH + 5-Octenoyl Coenzyme A  (mitochondria)
   Genes: ECHS1 and HADH and ACAA2
   Evidence: PMID 20195903, 20490924, 17143551

71. Fatty Acid Beta Oxidation (C8:1->C6:1), Mitochondrial
   CoA + FAD + H2O + NAD+ + 5-Octenoyl Coenzyme A => acetyl-CoA + FADH2 + H+ + NADH + 3-Hexenoyl Coenzyme A  (mitochondria)
   Genes: ACADM and ECHS1 and HADH and ACAA2
   Evidence: PMID 20195903, 20490924, 17143551

72. Isomerization (C6:1), Mitochondrial
   3-Hexenoyl Coenzyme A => (2E)-hexenoyl-CoA  (mitochondria)
   Genes: ECI1
   Evidence: PMID 15351645

73. Hydrolysis of 7, 10, 13-Hexadecatrienoylcoa to 7, 10, 13-Hexadecatrienoic Acid, EC 3.1.2.2
   H2O + 7,10,13-Hexadecatrienoyl Coenzyme A => CoA + H+ + (Z,Z,Z)-7,10,13-Hexadecatrienoic Acid  (mitochondria)
   Genes: ACOT7 or ACOT8 or ACOT13 or ACOT2
   Evidence: PMID 11755680 Closed in the default model.

74. Production of Decanoylcarnitine
   decanoyl-CoA + L-carnitine <=> CoA + Decanoyl Carnitine  (cytosol)
   Genes: CPT1A or CPT1C or CPT1B
   Evidence: PMID 18767270, 18075239

75. Transport of Decanoyl Carnitine into Extra Cellular Space
   Decanoyl Carnitine [cytosol] => Decanoyl Carnitine [extracellular]
   Evidence: PMID 19720082 Closed in the default model.

76. Production of Sebacoylcarnitine
   L-carnitine + Sebacoyl Coenzyme A => CoA + Sebacoyl Carnitine  (cytosol)
   Genes: CPT1A or CPT1C or CPT1B
   Evidence: PMID 20173117 Closed in the default model.

77. Transport of Sebacoyl Carnitine into Cytosol
   Sebacoyl Carnitine [peroxisome] <=> Sebacoyl Carnitine [cytosol]
   Genes: SLC25A20
   Evidence: PMID 18264800

78. Transport of Sebacoyl Carnitine into Extra Cellular Space
   Sebacoyl Carnitine [cytosol] => Sebacoyl Carnitine [extracellular]
   Evidence: PMID 6959231, 3119938 Closed in the default model.

79. Production of 3-Ohdecanoylcarnitinec
   L-carnitine + (S)-hydroxydecanoyl-CoA <=> CoA + 3-Hydroxydecanoylcarnitine  (cytosol)
   Genes: CPT1A or CPT1C or CPT1B
   Evidence: PMID 10657396, 15794660

80. Transport of 3-Hydroxydecanoyl Carnitine into Extra Cellular Space
   3-Hydroxydecanoylcarnitine [cytosol] => 3-Hydroxydecanoylcarnitine [extracellular]
   Evidence: PMID 19720082 Closed in the default model.

81. Production of Dodecanoylcarnitine
   lauroyl-CoA + L-carnitine => CoA + Lauroyl Carnitine  (cytosol)
   Genes: CPT1A or CPT1C or CPT1B
   Evidence: PMID 12828998, 9498103, 3955080 Closed in the default model.

82. Transport of Lauroyl Carnitine into Extra Cellular Space
   Lauroyl Carnitine [cytosol] => Lauroyl Carnitine [extracellular]
   Evidence: PMID 21463612, 12828998, 9498103, 20026021 Closed in the default model.

83. Production of 3-Ohdodecanoylcarnitinec
   L-carnitine + (S)-3-hydroxydodecanoyl-CoA <=> CoA + 3-Hydroxydodecanoylcarnitine  (cytosol)
   Genes: CPT1A or CPT1C or CPT1B
   Evidence: PMID 10657396, 15794660

84. Transport of 3-Hydroxydodecanoyl Carnitine into Extra Cellular Space
   3-Hydroxydodecanoylcarnitine [cytosol] => 3-Hydroxydodecanoylcarnitine [extracellular]
   Evidence: PMID 15535801 Closed in the default model.

85. Production of Myristoylcarnitine
   L-carnitine + myristoyl-CoA <=> CoA + tetradecanoylcarnitine  (cytosol)
   Genes: CPT1A or CPT1C or CPT1B
   Evidence: PMID 19137688, 15653102, 12403251

86. Production of Tetradecadienoylcarnitine
   L-carnitine + Tetradecadienoyl Coenzyme A => CoA + Tetradecadienoyl Carnitine  (cytosol)
   Genes: CPT1A or CPT1C or CPT1B
   Evidence: PMID 11433098 Closed in the default model.

87. Transport of Tetradecadienoyl Carnitine into Extra Cellular Space
   Tetradecadienoyl Carnitine [cytosol] => Tetradecadienoyl Carnitine [extracellular]
   Evidence: PMID 19720082 Closed in the default model.

88. Production of 3-Hydroxytetradeca Dienoyl Carnitine
   L-carnitine + 3-Hydroxy Trans5,8Tetradecadienoyl Coenzyme A <=> CoA + 3-Hydroxy Trans5,8Tetradecadienoyl Carnitine  (cytosol)
   Genes: CPT1A or CPT1C or CPT1B
   Evidence: PMID 21281499

89. Excretion of 3-Hydroxy Trans5,8Tetradecadienoyl Carnitine
   3-Hydroxy Trans5,8Tetradecadienoyl Carnitine [cytosol] => 3-Hydroxy Trans5,8Tetradecadienoyl Carnitine [extracellular]
   Evidence: PMID 21281499 Closed in the default model.

90. Production of 3-Hydroxytetradecanoylcarnitine
   L-carnitine + (S)-3-hydroxytetradecanoyl-CoA <=> CoA + 3-Hydroxy-Tetradecanoyl Carnitine  (cytosol)
   Genes: CPT1A or CPT1C or CPT1B
   Evidence: PMID 15896654

91. Transport of 3-Hydroxy-Tetradecanoyl Carnitine into Extra Cellular Space
   3-Hydroxy-Tetradecanoyl Carnitine [cytosol] => 3-Hydroxy-Tetradecanoyl Carnitine [extracellular]
   Evidence: PMID 20583174

92. Production of 3-Hydroxy Hexadecadienoyl Carnitine
   L-carnitine + 3-Hydroxy Trans7,10-Hexadecadienoyl Coenzyme A <=> CoA + 3-Hydroxy Trans7,10-Hexadecadienoyl Carnitine  (cytosol)
   Genes: CPT1A or CPT1C or CPT1B
   Evidence: PMID 21281499

93. Excretion of 3-Hydroxy Trans7,10-Hexadecadienoyl Carnitine
   3-Hydroxy Trans7,10-Hexadecadienoyl Carnitine [cytosol] => 3-Hydroxy Trans7,10-Hexadecadienoyl Carnitine [extracellular]
   Evidence: PMID 21281499 Closed in the default model.

94. Production of Hexadecanedioylcarnitine
   L-carnitine + Hexadecanedioyl Coenzyme A <=> CoA + Hexadecanedioic Acid Mono-L-Carnitine Ester  (cytosol)
   Genes: CPT1A or CPT1C or CPT1B
   Evidence: PMID 20173117

95. Transport of Hexadecanedioic Acid Mono-L-Carnitine Ester into Extra Cellular Space
   Hexadecanedioic Acid Mono-L-Carnitine Ester [cytosol] => Hexadecanedioic Acid Mono-L-Carnitine Ester [extracellular]
   Evidence: PMID 2064600 Closed in the default model.

96. Production of 3-Hydroxyhexadecanoylcarnitinec
   L-carnitine + 3-Hydroxyhexadecanoyl Coenzyme A <=> CoA + 3-Hydroxyhexadecanoylcarnitine  (cytosol)
   Genes: CPT1A or CPT1C or CPT1B
   Evidence: PMID 15794660

97. Transport of 3-Hydroxyhexadecanoyl Carnitine into Extra Cellular Space
   3-Hydroxyhexadecanoylcarnitine [cytosol] => 3-Hydroxyhexadecanoylcarnitine [extracellular]
   Evidence: PMID 19720082 Closed in the default model.

98. Production of 3-Hydroxyoctadecadienoylcarnitine
   L-carnitine + 3-Hydroxyoctadecadienoyl Coenzyme A <=> CoA + 3-Hydroxyoctadecadienoylcarnitine  (cytosol)
   Genes: CPT1A or CPT1C or CPT1B
   Evidence: PMID 15794660

99. Transport of 3-Hydroxyoctadecadienoyl Carnitine into Extra Cellular Space
   3-Hydroxyoctadecadienoylcarnitine [cytosol] => 3-Hydroxyoctadecadienoylcarnitine [extracellular] Closed in the default model.

100. Production of 3-Hydroxyoctadecanoylcarnitine
   L-carnitine + (S)-3-Hydroxyoctadecanoyl Coenzyme A <=> CoA + 3-Hydroxyoctadecanoyl Carnitine  (cytosol)
   Genes: CPT1A or CPT1C or CPT1B
   Evidence: PMID 7977144

101. Transport of 3-Hydroxyoctadecanoyl Carnitine into Extra Cellular Space
   3-Hydroxyoctadecanoyl Carnitine [cytosol] => 3-Hydroxyoctadecanoyl Carnitine [extracellular]
   Evidence: PMID 19720082 Closed in the default model.

102. Production of 3-Hydroxybytyryl Carnitinec
   L-carnitine + (R)-3-hydroxybutanoyl-CoA <=> CoA + 3-Hydroxy Butyryl Carnitine  (cytosol)
   Genes: CPT1A or CPT1C or CPT1B
   Evidence: PMID 17442642

103. Transport of 3-Hydroxy Butyryl Carnitine into Extra Cellular Space
   3-Hydroxy Butyryl Carnitine [cytosol] => 3-Hydroxy Butyryl Carnitine [extracellular]
   Evidence: PMID 20157782, 17347912, 11489939 Closed in the default model.

104. Production of Isovalerylcarnitine
   L-carnitine + isovaleryl-CoA <=> CoA + Isovaleryl Carnitine  (cytosol)
   Genes: CPT1A or CPT1C or CPT1B
   Evidence: PMID 20807522, 20591710

105. Transport of Isovaleryl Carnitine into the Extra Cellular Space
   Isovaleryl Carnitine [cytosol] => Isovaleryl Carnitine [extracellular]
   Evidence: PMID 19720082 Closed in the default model.

106. Production of Tiglylcarnitine
   L-carnitine + tiglyl-CoA <=> CoA + Tiglyl Carnitine  (cytosol)
   Genes: CPT1A or CPT1C or CPT1B
   Evidence: PMID 8930414, 14518824

107. Transport of Tiglyl Carnitine into the Extra Cellular Fluid
   Tiglyl Carnitine [cytosol] => Tiglyl Carnitine [extracellular]
   Evidence: PMID 20157782 Closed in the default model.

108. Production of Hexanoylcarnitine
   hexanoyl-CoA + L-carnitine => CoA + Hexanoyl Carnitine  (cytosol)
   Genes: CPT1A or CPT1C or CPT1B
   Evidence: PMID 8214594, 8496747, 8491807 Closed in the default model.

109. Transport of Hexanoyl Carnitine into the Extra Cellular Fluid
   Hexanoyl Carnitine [cytosol] => Hexanoyl Carnitine [extracellular]
   Evidence: PMID 19720082 Closed in the default model.

110. Production of Adipoylcarnitine
   L-carnitine + Adipoyl Coenzyme A => CoA + Adipoyl Carnitine  (cytosol)
   Genes: CPT1A or CPT1C or CPT1B Closed in the default model.

111. Transport of Adipoyl Carnitine into Cytosol
   Adipoyl Carnitine [peroxisome] <=> Adipoyl Carnitine [cytosol]
   Genes: SLC25A20
   Evidence: PMID 18264800

112. Transport of Adipoyl Carnitine into the Extra Cellular Fluid
   Adipoyl Carnitine [cytosol] => Adipoyl Carnitine [extracellular]
   Evidence: PMID 19720082 Closed in the default model.

113. Production of Suberylcarnitine
   L-carnitine + Suberyl Coenzyme A => CoA + Suberyl Carnitine  (cytosol)
   Genes: CPT1A or CPT1C or CPT1B Closed in the default model.

114. Transport of Suberyl Carnitine into the Extra Cellular Space
   Suberyl Carnitine [cytosol] => Suberyl Carnitine [extracellular]
   Evidence: PMID 6959231 Closed in the default model.

115. Transport of Suberyl Carnitine into Cytosol
   Suberyl Carnitine [peroxisome] <=> Suberyl Carnitine [cytosol]
   Genes: SLC25A20
   Evidence: PMID 18264800

116. Formation of Dodecanedioyl Carnitine
   L-carnitine + Dodecanedioyl Coenzyme A => CoA + Dodecanedioyl Carnitine  (cytosol)
   Genes: CPT1A or CPT1C or CPT1B
   Evidence: PMID 16146704 Closed in the default model.

117. Excretion of Dodecanedioyl Carnitine
   Dodecanedioyl Carnitine [cytosol] => Dodecanedioyl Carnitine [extracellular]
   Evidence: PMID 16146704

118. Transport of Dodecanedioyl Carnitine into Cytosol
   Dodecanedioyl Carnitine [peroxisome] <=> Dodecanedioyl Carnitine [cytosol]
   Genes: SLC25A20
   Evidence: PMID 18264800

119. Malonylcoa->Malonylcarnitine
   L-carnitine + malonyl-CoA => CoA + Malonyl Carnitine  (cytosol)
   Genes: CPT1A or CPT1C or CPT1B
   Evidence: PMID 12651823, 18192268 Closed in the default model.

120. Transport of Malonyl Carnitine into Extra Cellular Space
   Malonyl Carnitine [cytosol] => Malonyl Carnitine [extracellular]
   Evidence: PMID 19720082 Closed in the default model.

121. Succ->C4Dcc
   L-carnitine + succinyl-CoA <=> CoA + Succinyl Carnitine  (cytosol)
   Genes: CPT1A or CPT1C or CPT1B
   Evidence: PMID 15060085

122. Transport of Succinyl Carnitine into Cytosol
   Succinyl Carnitine [peroxisome] <=> Succinyl Carnitine [cytosol]
   Genes: SLC25A20
   Evidence: PMID 18264800

123. Transport of Succinyl Carnitine into the Extra Cellular Space
   Succinyl Carnitine [cytosol] => Succinyl Carnitine [extracellular]
   Evidence: PMID 9266369 Closed in the default model.

124. Production of Glutaryl Carnitine
   H+ + L-carnitine + glutaryl-CoA <=> CoA + Glutaryl Carnitine  (cytosol)
   Genes: CPT1A or CPT1C or CPT1B
   Evidence: PMID 16602100

125. Transport of Glutaryl Carnitine into the Extra Cellular Fluid
   Glutaryl Carnitine [cytosol] => Glutaryl Carnitine [extracellular]
   Evidence: PMID 19720082

126. (3-Hydroxyisovalerylcoa->3-Hydroxyisovalerylcarnitine)
   L-carnitine + 3-Hydroxyisovaleryl Coenzyme A <=> CoA + 3-Hydroxy-Isovaleryl Carnitine  (cytosol)
   Genes: CPT1A or CPT1C or CPT1B
   Evidence: PMID 8582058

127. Transport of 3-Hydroxy-Isovaleryl Carnitine into Extra Cellular Space
   3-Hydroxy-Isovaleryl Carnitine [cytosol] => 3-Hydroxy-Isovaleryl Carnitine [extracellular]
   Evidence: PMID 19720082 Closed in the default model.

128. Transport of 11-Octadecenoyl Carnitine into the Mitochondrial Matrix
   L-carnitine + 11-Octadecenoyl Coenzyme A <=> CoA + 11-Octadecenoyl Carnitine  (cytosol)
   Genes: CPT1A or CPT1C or CPT1B

129. Transport of 11-Octadecenoyl Carnitine into the Mitochondrial Matrix
   11-Octadecenoyl Carnitine [cytosol] <=> 11-Octadecenoyl Carnitine [mitochondria]
   Genes: SLC25A20

130. Beta Oxidation Fatty Acid, EC 4.2.1.74
   5 CoA + 4 FAD + 5 H2O + 5 NAD+ + oleoyl-CoA => 5 acetyl-CoA + 4 FADH2 + 5 H+ + 5 NADH + octanoyl-CoA  (mitochondria)
   Genes: ACADM or ACADS

131. Fatty-Acid- Coenzyme A Ligase, EC 6.2.1.3
   ATP + CoA + Phytanate <=> AMP + phytanoyl-CoA + PPi  (cytosol)
   Genes: SLC27A2

132. Fatty-Acid- Coenzyme A Ligase (Butanoate), Mitochondrial, EC 6.2.1.2
   ATP + CoA + butyrate => AMP + butyryl-CoA + PPi  (mitochondria)
   Genes: ACSM1
   Evidence: PMID 11470804, 3297476 Closed in the default model.

133. Beta Oxidation of Long Chain Fatty Acid (Odd Chain), EC 1.3.99.3
   7 CoA + 7 FAD + 7 H2O + heptadecanoyl-CoA + 7 NAD+ => 7 acetyl-CoA + 7 FADH2 + 7 H+ + 7 NADH + propanoyl-CoA  (mitochondria)
   Genes: ACADM
   Evidence: PMID 2565344

134. Beta Oxidation of Fatty Acid, EC 4.2.1.74
   5 CoA + 3 FAD + 5 H2O + linoleoyl-CoA + 5 NAD+ => 5 acetyl-CoA + 3 FADH2 + 5 H+ + 5 NADH + octanoyl-CoA  (mitochondria)
   Genes: ACADM or ACADS

135. Beta Oxidation of Fatty Acid, EC 4.2.1.74
   (6Z,9Z)-octadecadienoyl-CoA + 5 CoA + 3 FAD + 5 H2O + 5 NAD+ => 5 acetyl-CoA + 3 FADH2 + 5 H+ + 5 NADH + octanoyl-CoA  (mitochondria)
   Genes: ACADM or ACADS

136. Beta Oxidation of Long Chain Fatty Acid, EC 4.2.1.74
   CoA + eicosanoyl-CoA + FAD + H2O + NAD+ => acetyl-CoA + FADH2 + H+ + NADH + stearoyl-CoA  (mitochondria)
   Genes: ACADM or ACADS

137. Beta Oxidation of Long Chain Fatty Acid, EC 1.3.99.3
   CoA + FAD + H2O + NAD+ + stearoyl-CoA => acetyl-CoA + FADH2 + H+ + NADH + palmitoyl-CoA  (mitochondria)
   Genes: ACADM or ACADS
   Evidence: PMID 2565344, 3035565

138. Beta Oxidation of Long Chain Fatty Acid, EC 1.3.99.3
   7 CoA + 7 FAD + 7 H2O + 7 NAD+ + palmitoyl-CoA => 8 acetyl-CoA + 7 FADH2 + 7 H+ + 7 NADH  (mitochondria)
   Genes: ACADM or ACADS
   Evidence: PMID 2565344, 3035565

139. Beta Oxidation of Long Chain Fatty Acid, EC 4.2.1.74
   4 CoA + 4 FAD + 4 H2O + 4 NAD+ + palmitoyl-CoA => 4 acetyl-CoA + 4 FADH2 + 4 H+ + 4 NADH + octanoyl-CoA  (mitochondria)
   Genes: ACADM or ACADS

140. Palmitoyl Coenzyme A:Oxygen 2-Oxidoreductase, EC 1.3.99.3
   palmitoyl-CoA + ubiquinone => (2E)-hexadecenoyl-CoA + ubiquinol  (mitochondria)
   Genes: ACADVL or ACOX3 or ACADL or ACADM or ACOX1
   Evidence: PMID 17603022, 1774065, 3597357, 6240978, 7876265 Closed in the default model.

141. Fatty Acid Beta Oxidation (C16->C14), Mitochondrial
   CoA + FAD + H2O + NAD+ + palmitoyl-CoA => acetyl-CoA + FADH2 + H+ + myristoyl-CoA + NADH  (mitochondria)
   Genes: ACADVL and HADHA and HADHB
   Evidence: PMID 20195903, 20490924, 17143551

142. Beta Oxidation of Long Chain Fatty Acid, EC 1.3.99.3
   6 CoA + 6 FAD + 6 H2O + myristoyl-CoA + 6 NAD+ => 7 acetyl-CoA + 6 FADH2 + 6 H+ + 6 NADH  (mitochondria)
   Genes: ACADM or ACADS
   Evidence: PMID 2565344

143. Trans-Tetradec-2-Enoyl Coenzyme A Reductase, EC 1.3.1.38
   myristoyl-CoA + NADP+ <=> (2E)-tetradecenoyl-CoA + H+ + NADPH  (mitochondria)
   Genes: PECR or MECR
   Evidence: PMID 12654921

144. Acyl-CoA Oxidase, EC 1.3.3.6
   myristoyl-CoA + ubiquinone => (2E)-tetradecenoyl-CoA + ubiquinol  (mitochondria)
   Genes: ACOX3 or ACOX1
   Evidence: PMID 17603022, 1774065, 3597357, 6240978, 7876265 Closed in the default model.

145. Fatty Acid Beta Oxidation (C14->C12), Mitochondrial
   CoA + FAD + H2O + myristoyl-CoA + NAD+ => acetyl-CoA + FADH2 + H+ + lauroyl-CoA + NADH  (mitochondria)
   Genes: ACADVL and HADHA and HADHB
   Evidence: PMID 20195903, 20490924, 17143551

146. Trans-Dodec-2-Enoyl Coenzyme A Reductase, EC 1.3.1.38
   lauroyl-CoA + NADP+ => (2E)-dodecenoyl-CoA + H+ + NADPH  (mitochondria)
   Genes: PECR or MECR
   Evidence: PMID 12654921 Closed in the default model.

147. Acyl-CoA Oxidase, EC 1.3.3.6
   lauroyl-CoA + ubiquinone => (2E)-dodecenoyl-CoA + ubiquinol  (mitochondria)
   Genes: ACOX3 or ACOX1
   Evidence: PMID 17603022, 1774065, 3597357, 6240978, 7876265 Closed in the default model.

148. Fatty Acid Beta Oxidation (C12->C10), Mitochondrial
   CoA + FAD + H2O + lauroyl-CoA + NAD+ => acetyl-CoA + decanoyl-CoA + FADH2 + H+ + NADH  (mitochondria)
   Genes: ACADM and ECHS1 and HADH and ACAA2
   Evidence: PMID 20195903, 20490924, 17143551 Closed in the default model.

149. Trans-Dec-2-Enoyl Coenzyme A Reductase, EC 1.3.1.38
   decanoyl-CoA + NADP+ <=> (2E)-decenoyl-CoA + H+ + NADPH  (mitochondria)
   Genes: PECR or MECR
   Evidence: PMID 12654921

150. Fatty Acid Beta Oxidation (C10:1->C8), Mitochondrial
   (2E)-decenoyl-CoA + CoA + H2O + NAD+ => acetyl-CoA + H+ + NADH + octanoyl-CoA  (mitochondria)
   Genes: ECHS1 and HADH and ACAA2
   Evidence: PMID 20195903, 20490924, 17143551 Closed in the default model.

151. Acyl-CoA Oxidase, EC 1.3.3.6
   decanoyl-CoA + ubiquinone => (2E)-decenoyl-CoA + ubiquinol  (mitochondria)
   Genes: ACOX3 or ACOX1
   Evidence: PMID 17603022, 1774065, 3597357, 6240978, 7876265 Closed in the default model.

152. Fatty Acid Beta Oxidation (C10->Ohc10), Mitochondrial
   decanoyl-CoA + FAD + H2O => (S)-hydroxydecanoyl-CoA + FADH2  (mitochondria)
   Genes: ACADM and ECHS1
   Evidence: PMID 1730577, 1912723, 7318031

153. Transport of (S)-3-Hydroxydecanoyl Coenzyme A from Mitochondria into the Cytosol
   (S)-hydroxydecanoyl-CoA [mitochondria] <=> (S)-hydroxydecanoyl-CoA [cytosol]
   Genes: DBI
   Evidence: PMID 20511713, 11859412, 16908521, 8001684

154. Fatty Acid Beta Oxidation (C10->C8), Mitochondrial
   CoA + decanoyl-CoA + FAD + H2O + NAD+ => acetyl-CoA + FADH2 + H+ + NADH + octanoyl-CoA  (mitochondria)
   Genes: ACADM and ECHS1 and HADH and ACAA2
   Evidence: PMID 20195903, 20490924, 17143551 Closed in the default model.

155. Fatty Acid Beta Oxidation (C12->Ohc12), Mitochondrial
   FAD + H2O + lauroyl-CoA => (S)-3-hydroxydodecanoyl-CoA + FADH2  (mitochondria)
   Genes: ACADM and ECHS1
   Evidence: PMID 1730577

156. Transport of (S)-3-Hydroxydodecanoyl Coenzyme A from Mitochondria into the Cytosol
   (S)-3-hydroxydodecanoyl-CoA [mitochondria] <=> (S)-3-hydroxydodecanoyl-CoA [cytosol]
   Genes: DBI
   Evidence: PMID 20511713, 11859412, 16908521, 8001684

157. Fatty Acid Beta Oxidation (C14->C14Oh), Mitochondrial
   FAD + H2O + myristoyl-CoA => (S)-3-hydroxytetradecanoyl-CoA + FADH2  (mitochondria)
   Genes: ACADVL and HADHA
   Evidence: PMID 11427448

158. Transport of (S)-3-Hydroxytetradecanoyl Coenzyme A from Mitochondria into the Cytosol
   (S)-3-hydroxytetradecanoyl-CoA [mitochondria] <=> (S)-3-hydroxytetradecanoyl-CoA [cytosol]
   Genes: DBI
   Evidence: PMID 20511713, 11859412, 16908521, 8001684

159. Fatty Acid Beta Oxidation (C16->C16Oh), Mitochondrial
   FAD + H2O + palmitoyl-CoA => FADH2 + 3-Hydroxyhexadecanoyl Coenzyme A  (mitochondria)
   Genes: ACADVL and HADHA
   Evidence: PMID 9510849, 10657369

160. Transport of 3-Hydroxyhexadecanoylcoa from Mitochondria into the Cytosol
   3-Hydroxyhexadecanoyl Coenzyme A [mitochondria] <=> 3-Hydroxyhexadecanoyl Coenzyme A [cytosol]
   Genes: DBI
   Evidence: PMID 20511713, 11859412, 16908521, 8001684

161. Fatty Acid Beta Oxidation (C18->C18Oh), Mitochondrial
   FAD + H2O + stearoyl-CoA => FADH2 + (S)-3-Hydroxyoctadecanoyl Coenzyme A  (mitochondria)
   Genes: ACADVL and HADHA
   Evidence: PMID 11751554